Path2Models BMID000000142804: Primary bile acid biosynthesis
Organism: Enterococcus sp. 7L76
2 reactions and 1 gene.
The model assigns no subsystems; reactions are grouped by the KEGG pathway of their KEGG reaction, so a group may be only a fragment of its pathway. Arrows are two-way because the pipeline did not curate directions.

1. Glycocholate amidohydrolase, EC 3.5.1.24
   glycocholate + H2O <-> glycine + cholate  (intracellular)
   Genes: ENT_27500

2. Taurocholate amidohydrolase, EC 3.5.1.24
   H2O + Taurocholate <-> taurine + cholate  (intracellular)
   Genes: ENT_27500